1950478.0 (lanl/friendlyNets): Peptidoglycan biosynthesis
Organism: Bacteroidales bacterium UBA3290
6 reactions and 7 genes.
The model file names no subsystems; reactions are grouped by the subsystem or pathway that their identifiers have in BiGG, VMH, KEGG or MetaCyc, so a group may be only a fragment of its pathway.

reaction | equation | compartment | EC | gene rule | PMID
Undecaprenyl-diphospho-N-acetylmuramoyl-(N-acetylglucosamine)-L-alanyl-gamma-D-glutamyl-L-lysyl-D-alanyl-D-alanine:ammonia ligase (ADP-forming) | Undecaprenyl-diphospho-N-acetylmuramoyl-(N-acetylglucosamine)-L-alanyl-gamma-D-glutamyl-L-lysyl-D-alanyl-D-alanine + ATP + NH3 => Undecaprenyl-diphospho-N-acetylmuramoyl-(N-acetylglucosamine)-L-alanyl-D-isoglutaminyl-L-lysyl-D-alanyl-D-alanine + ADP + Phosphate + H+ | cytosol | 6.3.5.- | MDA3823740.1 | -
UDP-N-acetylmuramoyl-L-alanyl-D-glutamyl-L-lysine:alanyl-D-alanine | Ala-Ala + UDP-N-acetylmuramoyl-L-alanyl-gamma-D-glutamyl-L-lysine + ATP => ADP + Phosphate + H+ + UDPMurAc(oyl-L-Ala-D-gamma-Glu-L-Lys-D-Ala-D-Ala) | cytosol | 6.3.2.10 | MDA3823062.1 or MDA3821583.1 or MDA3823487.1 | -
UDPMurAc(oyl-L-Ala-D-gamma-Glu-L-Lys-D-Ala-D-Ala):undecaprenyl-phosphate phospho-N-acetylmuramoyl-pentapeptide-transferase | Undecaprenylphosphate + UDPMurAc(oyl-L-Ala-D-gamma-Glu-L-Lys-D-Ala-D-Ala) <=> MurAc(oyl-L-Ala-D-gamma-Glu-L-Lys-D-Ala-D-Ala)-diphospho- undecaprenol + UMP | cytosol | 2.7.8.13 | MDA3821582.1 or MDA3823564.1 | -
UDP-N-acetylmuramoyl-L-alanyl-gamma-D-glutamyl-meso-2,6-diaminopimeloyl-D-alanyl-D-alanine:undecaprenyl-phosphate phospho-N-acetylmuramoyl-pentapeptide-transferase | UDP-N-acetylmuramoyl-L-alanyl-D-glutamyl-6-carboxy-L-lysyl-D-alanyl- D-alanine + Undecaprenylphosphate <=> Undecaprenyl-diphospho-N-acetylmuramoyl-L-alanyl-D-glutamyl-meso-2-6-diaminopimeloyl-D-alanyl-D-alanine + UMP | cytosol | 2.7.8.13 | MDA3821582.1 or MDA3823564.1 | -
UDP-N-acetyl-D-glucosamine:undecaprenyl-diphospho-N-acetylmuramoyl-L-alanyl-gamma-D-glutamyl-meso-2,6-diaminopimeloyl-D-alanyl-D-alanine 4-beta-N-acetylglucosaminlytransferase | UDP-N-acetylglucosamine + Undecaprenyl-diphospho-N-acetylmuramoyl-L-alanyl-D-glutamyl-meso-2-6-diaminopimeloyl-D-alanyl-D-alanine => UDP + Undecaprenyl-diphospho-N-acetylmuramoyl--N-acetylglucosamine-L-ala-D-glu-meso-2-6-diaminopimeloyl-D-ala-D-ala | cytosol | 2.4.1.227 | - | -
Undecaprenyl-diphosphate phosphohydrolase | H2O + Bactoprenyl diphosphate => Phosphate + 2 H+ + Undecaprenylphosphate | cytosol | 3.6.1.27 | MDA3822940.1 | -